A KEGG organism pathway
Organism: Clavibacter michiganensis subsp. michiganensis (Prokaryotes > Bacteria > Actinomycetota > Clavibacter) (part 6 of 6)
Genes are placed on KEGG's reference pathway by orthology. The organism may not use every step.

## Further reactions
* L-Ribulose 5-phosphate <=> L-Ribulose. ATP + L-Ribulose <=> ADP + L-Ribulose 5-phosphate (R02439, EC 2.7.1.16). Catalysed by L-ribulokinase: araB.
* D-Galacturonate <=> D-Galactaro-1,5-lactone. D-Galacturonate + NAD+ <=> D-Galactaro-1,5-lactone + NADH + H+ (R10841, EC 1.1.1.203). Catalysed by uronate dehydrogenase: CMM_0366, CMM_2409.
* 5-Oxoproline <=> L-Glutamate. ATP + 5-Oxoproline + 2 H2O <=> ADP + Orthophosphate + L-Glutamate (R00251, EC 3.5.2.9). Catalysed by 5-oxoprolinase (ATP-hydrolysing) subunit A: CMM_0562.
* Propanoate <=> Propanoyl-CoA. ATP + Propanoate + CoA <=> AMP + Diphosphate + Propanoyl-CoA (R00925, EC 6.2.1.1). Catalysed by acetyl-CoA synthetase: acsA1, acsA2, CMM_1932.
* Propanoate <=> Propanoyl phosphate. ATP + Propanoate <=> ADP + Propanoyl phosphate (R01353, EC 2.7.2.1). Catalysed by acetate kinase: ackA.
* D-Tagatose 6-phosphate <=> D-Tagatose 1,6-bisphosphate. D-Tagatose 6-phosphate + ATP <=> D-Tagatose 1,6-bisphosphate + ADP (R03236, EC 2.7.1.11). Catalysed by ATP-dependent phosphofructokinase / diphosphate-dependent phosphofructokinase: pfkA.
* myo-Inositol 4-phosphate <=> myo-Inositol. myo-Inositol 4-phosphate + H2O <=> myo-Inositol + Orthophosphate (R01186, EC 3.1.3.25). Catalysed by myo-inositol-1(or 4)-monophosphatase: CMM_1896, suhB.
* Glycerone <=> Glycerone phosphate. Phosphoenolpyruvate + Glycerone <=> Pyruvate + Glycerone phosphate (R01012, EC 2.7.1.121). Catalysed by phosphoenolpyruvate---glycerone phosphotransferase subunit DhaK: CMM_1829; phosphoenolpyruvate---glycerone phosphotransferase subunit DhaL: CMM_1828; phosphoenolpyruvate---glycerone phosphotransferase subunit DhaM: CMM_1827.
* 4-Aminobutyraldehyde <=> 4-Aminobutanoate. 4-Aminobutyraldehyde + NADP+ + H2O <=> 4-Aminobutanoate + NADPH + H+ (R01986, EC 1.2.1.3). Catalysed by aldehyde dehydrogenase (NAD+): CMM_0269.
* 4-Aminobutyraldehyde <=> 4-Aminobutanoate. 4-Aminobutyraldehyde + NAD+ + H2O <=> 4-Aminobutanoate + NADH + H+ (R02549, EC 1.2.1.3). Catalysed by aldehyde dehydrogenase (NAD+): CMM_0269.
* Putrescine <=> N-Acetylputrescine. Acetyl-CoA + Putrescine <=> CoA + N-Acetylputrescine (R01154, EC 2.3.1.57). Catalysed by diamine N-acetyltransferase: CMM_2538.
* 3,4-Dihydroxymandelaldehyde <=> 3,4-Dihydroxyphenylethyleneglycol. 3,4-Dihydroxyphenylethyleneglycol + NAD+ <=> 3,4-Dihydroxymandelaldehyde + NADH + H+ (R04880, EC 1.1.1.1). Catalysed by alcohol dehydrogenase: CMM_2126; alcohol dehydrogenase, propanol-preferring: CMM_1256.
* L-Glutamate 5-semialdehyde <=> L-Glutamate. L-Glutamate 5-semialdehyde + NAD+ + H2O <=> L-Glutamate + NADH + H+ (R00245, EC 1.2.1.88). Catalysed by RHH-type transcriptional regulator, proline utilization regulon repressor / proline dehydrogenase / delta 1-pyrroline-5-carboxylate dehydrogenase: putA.
* D-Galactose <=> D-Tagatose (R13545, EC 5.3.1.4). Catalysed by L-arabinose isomerase: araA.
* UDP-L-arabinose <=> UDP-L-arabinofuranose (R09009, EC 5.4.99.9). Catalysed by UDP-galactopyranose mutase: glfA.
* Arabinan <=> L-Arabinose. Arabinan + H2O <=> Arabinan + L-Arabinose (R01762, EC 3.2.1.55). Catalysed by alpha-L-arabinofuranosidase: abfA1 (CMM_0310), abfA2 (CMM_2435).
* Lactose <=> alpha-D-Glucose + D-Galactose. Lactose + H2O <=> alpha-D-Glucose + D-Galactose (R01678, EC 3.2.1.23). Catalysed by beta-galactosidase: bglE (CMM_0099), bgaA (CMM_0355), lacZ (CMM_2109).
* Raffinose <=> Sucrose. Raffinose + H2O <=> D-Galactose + Sucrose (R01103, EC 3.2.1.22). Catalysed by alpha-galactosidase: agaA (CMM_0317).
* Raffinose <=> Melibiose. Raffinose + H2O <=> Melibiose + D-Fructose (R02410, EC 3.2.1.26). Catalysed by beta-fructofuranosidase: CMM_2780.
* Melibiose <=> D-Glucose. Melibiose + H2O <=> D-Galactose + D-Glucose (R01101, EC 3.2.1.22). Catalysed by alpha-galactosidase: agaA.
* Stachyose <=> D-Gal alpha 1->6D-Gal alpha 1->6D-Glucose. Stachyose + H2O <=> D-Gal alpha 1->6D-Gal alpha 1->6D-Glucose + D-Fructose (R03635, EC 3.2.1.26). Catalysed by beta-fructofuranosidase: CMM_2780.
* D-Gal alpha 1->6D-Gal alpha 1->6D-Glucose <=> D-Galactose. D-Gal alpha 1->6D-Gal alpha 1->6D-Glucose + H2O <=> D-Galactose + Melibiose (R05549, EC 3.2.1.22). Catalysed by alpha-galactosidase: agaA.
* Raffinose <=> Stachyose. Stachyose + H2O <=> Raffinose + D-Galactose (R03634, EC 3.2.1.22). Catalysed by alpha-galactosidase: agaA.
* sn-Glycerol 3-phosphate <=> Glycerol. sn-Glycerol 3-phosphate + H2O <=> Glycerol + Orthophosphate (R00841, EC 3.1.3.21). Catalysed by glycerol-1-phosphatase: CMM_1988.
* sn-Glycerol 3-phosphate <=> Glycerone phosphate. sn-Glycerol 3-phosphate + NAD+ <=> Glycerone phosphate + NADH + H+ (R00842, EC 1.1.1.94). Catalysed by glycerol-3-phosphate dehydrogenase (NAD(P)+): gpsA (CMM_1345).
* sn-Glycerol 3-phosphate <=> Glycerone phosphate. sn-Glycerol 3-phosphate + NADP+ <=> Glycerone phosphate + NADPH + H+ (R00844, EC 1.1.1.94). Catalysed by glycerol-3-phosphate dehydrogenase (NAD(P)+): gpsA.
* sn-Glycerol 3-phosphate <=> Glycerol. ATP + Glycerol <=> ADP + sn-Glycerol 3-phosphate (R00847, EC 2.7.1.30). Catalysed by glycerol kinase: glpK (CMM_1831).
* sn-Glycerol 3-phosphate <=> Glycerone phosphate. sn-Glycerol 3-phosphate + FAD <=> Glycerone phosphate + FADH2 (R00848, EC 1.1.5.3). Catalysed by glycerol-3-phosphate dehydrogenase: glpD (CMM_1823).
* Lactosylceramide <=> Globotriaosylceramide. H2O + Globotriaosylceramide <=> D-Galactose + Lactosylceramide (R05961, EC 3.2.1.22). Catalysed by alpha-galactosidase: agaA.
* Pectate <=> D-Galacturonate. Pectate + H2O <=> D-Galacturonate + Pectate (R01982, EC 3.2.1.15). Catalysed by polygalacturonase: pgaA.
* CDP-diacylglycerol <=> Phosphatidylglycerophosphate. CDP-diacylglycerol + sn-Glycerol 3-phosphate <=> CMP + Phosphatidylglycerophosphate (R01801, EC 2.7.8.5). Catalysed by CDP-diacylglycerol---glycerol-3-phosphate 3-phosphatidyltransferase: pgsA (CMM_2029).
* Cardiolipin <=> Phosphatidylglycerol. 2 Phosphatidylglycerol <=> Cardiolipin + Glycerol (R07390, EC 2.7.8.-). Catalysed by cardiolipin synthase A/B: CMM_2803.
* D-Glucose 6-phosphate <=> D-Glucose. ATP + D-Glucose <=> ADP + D-Glucose 6-phosphate (R00299, EC 2.7.1.2). Catalysed by glucokinase: CMM_2137; glucokinase: glkA.
* D-Glucose 6-phosphate <=> D-Fructose 6-phosphate (R00771, EC 5.3.1.9). Catalysed by glucose-6-phosphate isomerase: pgiA.
* Lactosylceramide <=> Glucosylceramide. Lactosylceramide + H2O <=> Glucosylceramide + D-Galactose (R03355, EC 3.2.1.23). Catalysed by beta-galactosidase: bglE, bgaA, lacZ.
* Glutathione <=> Cys-Gly. Glutathione + H2O <=> Cys-Gly + L-Glutamate (R00494, EC 3.4.19.13). Catalysed by gamma-glutamyltranspeptidase / glutathione hydrolase: ggtA (CMM_1923).
* Cys-Gly <=> Glycine + L-Cysteine. Cys-Gly + H2O <=> L-Cysteine + Glycine (R00899, EC 3.4.11.1, 3.4.11.2). Catalysed by leucyl aminopeptidase: pepA (CMM_1643); aminopeptidase N: pepN (CMM_1457).
* Glutathione <=> (5-L-Glutamyl)-L-amino acid. Glutathione + L-Amino acid <=> Cys-Gly + (5-L-Glutamyl)-L-amino acid (R01262, EC 2.3.2.2). Catalysed by gamma-glutamyltranspeptidase / glutathione hydrolase: ggtA.
* R-S-Glutathione <=> R-S-Cysteinylglycine. R-S-Glutathione + H2O <=> R-S-Cysteinylglycine + L-Glutamate (R03916, EC 2.3.2.2). Catalysed by gamma-glutamyltranspeptidase / glutathione hydrolase: ggtA.
* R-S-Cysteinylglycine <=> S-Substituted L-cysteine. R-S-Cysteinylglycine + H2O <=> S-Substituted L-cysteine + Glycine (R04951, EC 3.4.11.1, 3.4.11.2). Catalysed by leucyl aminopeptidase: pepA; aminopeptidase N: pepN.
* Glutathione disulfide <=> Glutathione. Hydrogen peroxide + 2 Glutathione <=> Glutathione disulfide + 2 H2O (R00274, EC 1.11.1.9). Catalysed by glutathione peroxidase: CMM_1824.
* Peptide <=> L-Proline. Peptide + H2O <=> L-Proline + Peptide (R00135, EC 3.4.11.5). Catalysed by proline iminopeptidase: pipB (CMM_0817).
* L-Asparagine <=> L-Aspartate. L-Asparagine + H2O <=> L-Aspartate + Ammonia (R00485, EC 3.5.1.1). Catalysed by L-asparaginase: CMM_1146.
* ITP <=> IMP. ITP + H2O <=> IMP + Diphosphate (R00720, EC 3.6.1.66). Catalysed by XTP/dITP diphosphohydrolase: CMM_1296.
* ITP <=> IDP. ATP + IDP <=> ADP + ITP (R00722, EC 2.7.4.6). Catalysed by nucleoside-diphosphate kinase: ndkA.
* Ethanol <=> Acetaldehyde. Ethanol + NADP+ <=> Acetaldehyde + NADPH + H+ (R00746, EC 1.1.1.2). Catalysed by alcohol dehydrogenase (NADP+): adhA (CMM_0662), CMM_2374.
* Ethanol <=> Acetaldehyde. Ethanol + NAD+ <=> Acetaldehyde + NADH + H+ (R00754, EC 1.1.1.1). Catalysed by alcohol dehydrogenase: CMM_2126; alcohol dehydrogenase, propanol-preferring: CMM_1256.
* Dolichyl phosphate D-mannose <=> GDP-mannose + Dolichyl phosphate. GDP-mannose + Dolichyl phosphate <=> GDP + Dolichyl phosphate D-mannose (R01009, EC 2.4.1.83). Catalysed by dolichol-phosphate mannosyltransferase: CMM_2079.
* D-Ribose <=> D-Ribose 5-phosphate. ATP + D-Ribose <=> ADP + D-Ribose 5-phosphate (R01051, EC 2.7.1.15). Catalysed by ribokinase: CMM_0350.
* O-Acetyl-L-homoserine <=> L-Homocysteine. O-Acetyl-L-homoserine + Hydrogen sulfide <=> L-Homocysteine + Acetate (R01287, EC 2.5.1.49). Catalysed by O-acetylhomoserine (thiol)-lyase: metC, metY, CMM_2400.
* 1,4-beta-D-Xylan <=> D-Xylose. D-Xylose + 1,4-beta-D-Xylan <=> 1,4-beta-D-Xylan + H2O (R01433, EC 3.2.1.37). Catalysed by xylan 1,4-beta-xylosidase: bglI (CMM_0103), CMM_0110.
* D-Xylose <=> D-Xylulose (R01432, EC 5.3.1.5). Catalysed by xylose isomerase: xylA.
* D-Xylose <=> Xylitol. Xylitol + Oxygen <=> D-Xylose + Hydrogen peroxide (R07152, EC 1.1.3.41). Catalysed by alditol oxidase: CMM_2110.
* Deoxycytidine <=> dCMP. dCMP + H2O <=> Deoxycytidine + Orthophosphate (R01664, EC 3.1.3.5). Catalysed by 5'-nucleotidase: CMM_1126; 5'-nucleotidase: nagD.
* O-Acetyl-L-homoserine <=> L-Homoserine. Acetyl-CoA + L-Homoserine <=> CoA + O-Acetyl-L-homoserine (R01776, EC 2.3.1.31). Catalysed by homoserine O-acetyltransferase/O-succinyltransferase: metX.
* O-Acetyl-L-homoserine <=> L-Homocysteine. O-Acetyl-L-homoserine + Thiosulfate + Thioredoxin + H+ <=> L-Homocysteine + Sulfite + Thioredoxin disulfide + Acetate (R02026). Catalysed by cystathionine gamma-synthase: metB; O-acetylhomoserine (thiol)-lyase: metC, metY, CMM_2400.
* Imidazole-4-acetaldehyde <=> Imidazole-4-acetate. Imidazole-4-acetaldehyde + NAD+ + H2O <=> Imidazole-4-acetate + NADH + H+ (R04065, EC 1.2.1.3). Catalysed by aldehyde dehydrogenase (NAD+): CMM_0269.
* Mannitol <=> D-Mannitol 1-phosphate. D-Mannitol 1-phosphate + H2O <=> Mannitol + Orthophosphate (R02167, EC 3.1.3.22). Catalysed by mannitol-1-/sugar-/sorbitol-6-phosphatase: CMM_0223.
* D-Mannitol 1-phosphate <=> D-Fructose 6-phosphate. D-Mannitol 1-phosphate + NAD+ <=> D-Fructose 6-phosphate + NADH + H+ (R00758, EC 1.1.1.17). Catalysed by mannitol-1-phosphate 5-dehydrogenase: mtlD (CMM_2589).
* Nicotinamide-beta-riboside <=> Nicotinamide. Nicotinamide-beta-riboside + Orthophosphate <=> Nicotinamide + alpha-D-Ribose 1-phosphate (R02294, EC 2.4.2.1). Catalysed by purine-nucleoside phosphorylase: punA.
* Nicotinamide-beta-riboside <=> Nicotinamide D-ribonucleotide. Nicotinamide D-ribonucleotide + H2O <=> Nicotinamide-beta-riboside + Orthophosphate (R02323, EC 3.1.3.5). Catalysed by 5'-nucleotidase: CMM_1126; 5'-nucleotidase: nagD.
* Nicotinamide D-ribonucleotide <=> NAD+. NAD+ + H2O <=> AMP + Nicotinamide D-ribonucleotide (R00103, EC 3.6.1.22). Catalysed by NAD+ diphosphatase: CMM_1199.
* Nicotinamide D-ribonucleotide <=> NAD+. ATP + Nicotinamide D-ribonucleotide <=> Diphosphate + NAD+ (R00137, EC 2.7.7.18). Catalysed by nicotinate-nucleotide adenylyltransferase: nadD.
* Nicotinamide D-ribonucleotide <=> Nicotinate D-ribonucleotide. Nicotinamide D-ribonucleotide + H2O <=> Nicotinate D-ribonucleotide + Ammonia (R02322, EC 3.5.1.42). Catalysed by nicotinamide-nucleotide amidase: CMM_2028.
* Deoxycytidine <=> Deoxyuridine. Deoxycytidine + H2O <=> Deoxyuridine + Ammonia (R02485, EC 3.5.4.5). Catalysed by cytidine deaminase: cddA.
* Deoxyuridine <=> dUMP. ATP + Deoxyuridine <=> ADP + dUMP (R02099, EC 2.7.1.21). Catalysed by thymidine kinase: tdkA.
* Deoxyuridine <=> dUMP. dUMP + H2O <=> Deoxyuridine + Orthophosphate (R02102, EC 3.1.3.5). Catalysed by 5'-nucleotidase: CMM_1126; 5'-nucleotidase: nagD.
* Deoxyuridine <=> Uracil. Deoxyuridine + Orthophosphate <=> Uracil + 2-Deoxy-D-ribose 1-phosphate (R02484, EC 2.4.2.4, 2.4.2.1). Catalysed by thymidine phosphorylase: deoA; purine-nucleoside phosphorylase: punA.
* Mannitol <=> D-Mannitol 1-phosphate. Protein N(pi)-phospho-L-histidine + Mannitol <=> Protein histidine + D-Mannitol 1-phosphate (R02704, EC 2.7.1.197). Catalysed by mannitol PTS system EIIA component: CMM_1754, mtlF (CMM_2590); mannitol PTS system EIICBA or EIICB component: mtlA (CMM_2591).
* beta-D-Fructose 6-phosphate <=> alpha-D-Glucose 6-phosphate. alpha-D-Glucose 6-phosphate <=> beta-D-Fructose 6-phosphate (R02740, EC 5.3.1.9). Catalysed by glucose-6-phosphate isomerase: pgiA.
* 2-Deoxy-D-ribose 5-phosphate <=> D-Glyceraldehyde 3-phosphate. 2-Deoxy-D-ribose 5-phosphate <=> D-Glyceraldehyde 3-phosphate + Acetaldehyde (R01066, EC 4.1.2.4). Catalysed by deoxyribose-phosphate aldolase: deoC (CMM_2919).
* 2-Deoxy-D-ribose 5-phosphate <=> Deoxyribose. 2-Deoxy-D-ribose 5-phosphate + ADP <=> Deoxyribose + ATP (R02750, EC 2.7.1.15). Catalysed by ribokinase: CMM_0350.
* 3-Oxoacyl-[acyl-carrier protein] <=> (3R)-3-Hydroxyacyl-[acyl-carrier protein]. (3R)-3-Hydroxyacyl-[acyl-carrier protein] + NADP+ <=> 3-Oxoacyl-[acyl-carrier protein] + NADPH + H+ (R02767, EC 1.1.1.100). Catalysed by 3-oxoacyl-[acyl-carrier protein] reductase: CMM_1795.
* UDP-N-acetylmuramoyl-L-alanine <=> UDP-N-acetylmuramoyl-L-alanyl-D-glutamate. ATP + UDP-N-acetylmuramoyl-L-alanine + D-Glutamate <=> ADP + Orthophosphate + UDP-N-acetylmuramoyl-L-alanyl-D-glutamate (R02783, EC 6.3.2.9). Catalysed by UDP-N-acetylmuramoylalanine--D-glutamate ligase: murD (CMM_1861).
* UDP-N-acetylmuramoyl-L-alanyl-gamma-D-glutamyl-L-lysine <=> UDPMurNAc(oyl-L-Ala-D-gamma-Glu-L-Lys-D-Ala-D-Ala). ATP + UDP-N-acetylmuramoyl-L-alanyl-gamma-D-glutamyl-L-lysine + D-Alanyl-D-alanine <=> ADP + Orthophosphate + UDPMurNAc(oyl-L-Ala-D-gamma-Glu-L-Lys-D-Ala-D-Ala) (R04573, EC 6.3.2.10). Catalysed by UDP-N-acetylmuramoyl-tripeptide--D-alanyl-D-alanine ligase: murF.
* UDPMurNAc(oyl-L-Ala-D-gamma-Glu-L-Lys-D-Ala-D-Ala) <=> MurAc(oyl-L-Ala-D-gamma-Glu-L-Lys-D-Ala-D-Ala)-diphospho-undecaprenol. UDPMurNAc(oyl-L-Ala-D-gamma-Glu-L-Lys-D-Ala-D-Ala) + di-trans,poly-cis-Undecaprenyl phosphate <=> UMP + MurAc(oyl-L-Ala-D-gamma-Glu-L-Lys-D-Ala-D-Ala)-diphospho-undecaprenol (R05629, EC 2.7.8.13). Catalysed by phospho-N-acetylmuramoyl-pentapeptide-transferase: mraY.
* MurAc(oyl-L-Ala-D-gamma-Glu-L-Lys-D-Ala-D-Ala)-diphospho-undecaprenol <=> Undecaprenyl-diphospho-N-acetylmuramoyl-(N-acetylglucosamine)-L-alanyl-gamma-D-glutamyl-L-lysyl-D-alanyl-D-alanine. MurAc(oyl-L-Ala-D-gamma-Glu-L-Lys-D-Ala-D-Ala)-diphospho-undecaprenol + UDP-N-acetyl-alpha-D-glucosamine <=> Undecaprenyl-diphospho-N-acetylmuramoyl-(N-acetylglucosamine)-L-alanyl-gamma-D-glutamyl-L-lysyl-D-alanyl-D-alanine + UDP (R05662, EC 2.4.1.227). Catalysed by UDP-N-acetylglucosamine--N-acetylmuramyl-(pentapeptide) pyrophosphoryl-undecaprenol N-acetylglucosamine transferase: murG.
* Undecaprenyl-diphospho-N-acetylmuramoyl-(N-acetylglucosamine)-L-alanyl-gamma-D-glutamyl-L-lysyl-D-alanyl-D-alanine <=> Undecaprenyl-diphospho-N-acetylmuramoyl-(N-acetylglucosamine)-L-alanyl-D-isoglutaminyl-L-lysyl-D-alanyl-D-alanine. ATP + Undecaprenyl-diphospho-N-acetylmuramoyl-(N-acetylglucosamine)-L-alanyl-gamma-D-glutamyl-L-lysyl-D-alanyl-D-alanine + Ammonia <=> ADP + Orthophosphate + Undecaprenyl-diphospho-N-acetylmuramoyl-(N-acetylglucosamine)-L-alanyl-D-isoglutaminyl-L-lysyl-D-alanyl-D-alanine (R05030, EC 6.3.5.13). Catalysed by lipid II isoglutaminyl synthase (glutamine-hydrolysing): murX (CMM_1647).
* XTP <=> Xanthosine 5'-phosphate. XTP + H2O <=> Xanthosine 5'-phosphate + Diphosphate (R02720, EC 3.6.1.66). Catalysed by XTP/dITP diphosphohydrolase: CMM_1296.
* Pantetheine <=> Pantetheine 4'-phosphate. ATP + Pantetheine <=> ADP + Pantetheine 4'-phosphate (R02971, EC 2.7.1.33). Catalysed by type I pantothenate kinase: coaA.
* UDP-N-acetylmuramoyl-L-alanine <=> UDP-N-acetylmuramate. ATP + UDP-N-acetylmuramate + L-Alanine <=> ADP + Orthophosphate + UDP-N-acetylmuramoyl-L-alanine (R03193, EC 6.3.2.8). Catalysed by UDP-N-acetylmuramate--alanine ligase: murC (CMM_1858).
* O-Acetyl-L-homoserine <=> L-Cystathionine. O-Acetyl-L-homoserine + L-Cysteine <=> L-Cystathionine + Acetate (R03217, EC 2.5.1.48). Catalysed by cystathionine gamma-synthase: metB.
* 4-Trimethylammoniobutanal <=> 4-Trimethylammoniobutanoate. 4-Trimethylammoniobutanal + NAD+ + H2O <=> 4-Trimethylammoniobutanoate + NADH + H+ (R03283, EC 1.2.1.3). Catalysed by aldehyde dehydrogenase (NAD+): CMM_0269.
* 2-Carboxy-2,5-dihydro-5-oxofuran-2-acetate <=> 2-Oxo-2,3-dihydrofuran-5-acetate. 2-Carboxy-2,5-dihydro-5-oxofuran-2-acetate <=> 2-Oxo-2,3-dihydrofuran-5-acetate + CO2 (R03470, EC 4.1.1.44). Catalysed by 4-carboxymuconolactone decarboxylase: CMM_0541.
* Carbamate <=> Carbamoyl phosphate. ATP + Carbamate <=> ADP + Carbamoyl phosphate (R01395, EC 6.3.5.5). Catalysed by carbamoyl-phosphate synthase large subunit: carB; carbamoyl-phosphate synthase small subunit: carA.
* D-Allose 6-phosphate <=> D-Allulose 6-phosphate (R09030, EC 5.3.1.6). Catalysed by ribose 5-phosphate isomerase B: rpiB, rpiA.
* L-Selenocysteine <=> L-Alanine + Hydrogen selenide. L-Selenocysteine + Reduced acceptor <=> Hydrogen selenide + L-Alanine + Acceptor (R03599, EC 4.4.1.16). Catalysed by cysteine desulfurase / selenocysteine lyase: CMM_2201.
* Phylloquinone <=> Phylloquinol. Phylloquinone + NADH + H+ <=> Phylloquinol + NAD+ (R03816, EC 1.6.5.2). Catalysed by NAD(P)H dehydrogenase (quinone): CMM_2373; NAD(P)H dehydrogenase (quinone): CMM_0300, CMM_1677, CMM_2831.
* Glutaminyl-tRNA <=> L-Glutamyl-tRNA(Gln). Glutaminyl-tRNA + L-Glutamate + Orthophosphate + ADP <=> L-Glutamyl-tRNA(Gln) + L-Glutamine + ATP + H2O (R03905, EC 6.3.5.7). Catalysed by aspartyl-tRNA(Asn)/glutamyl-tRNA(Gln) amidotransferase subunit A: gatA (CMM_1408); aspartyl-tRNA(Asn)/glutamyl-tRNA(Gln) amidotransferase subunit B: gatB (CMM_1409); aspartyl-tRNA(Asn)/glutamyl-tRNA(Gln) amidotransferase subunit C: gatC (CMM_1407).
* alpha-D-Galactosyl-(1->4)-beta-D-galactosyl-(1->4)-beta-D-glucosyl-(1<->1)-ceramide <=> Lactosylceramide. alpha-D-Galactosyl-(1->4)-beta-D-galactosyl-(1->4)-beta-D-glucosyl-(1<->1)-ceramide + H2O <=> D-Galactose + Lactosylceramide (R03618, EC 3.2.1.22). Catalysed by alpha-galactosidase: agaA.
* O-1-Alk-1-enyl-2-acyl-sn-glycero-3-phosphoethanolamine <=> 1-Alkenyl-2-acylglycerol. O-1-Alk-1-enyl-2-acyl-sn-glycero-3-phosphoethanolamine + H2O <=> 1-Alkenyl-2-acylglycerol + Ethanolamine phosphate (R07381, EC 3.1.4.3). Catalysed by phospholipase C: CMM_0504.
* Phenylpropanoate <=> cis-3-(Carboxy-ethyl)-3,5-cyclo-hexadiene-1,2-diol. Phenylpropanoate + Oxygen + NADH + H+ <=> cis-3-(Carboxy-ethyl)-3,5-cyclo-hexadiene-1,2-diol + NAD+ (R06782, EC 1.14.12.19). Catalysed by 3-phenylpropionate/trans-cinnamate dioxygenase ferredoxin component: CMM_1729.
* 5-Hydroxyindoleacetaldehyde <=> 5-Hydroxyindoleacetate. 5-Hydroxyindoleacetaldehyde + NAD+ + H2O <=> 5-Hydroxyindoleacetate + H+ + NADH (R04903, EC 1.2.1.3). Catalysed by aldehyde dehydrogenase (NAD+): CMM_0269.
* L-Selenocysteine <=> L-Selenocystathionine. O-Phosphorylhomoserine + L-Selenocysteine <=> L-Selenocystathionine + Orthophosphate (R04944, EC 2.5.1.48). Catalysed by cystathionine gamma-synthase: metB.
* L-Selenocystathionine <=> Selenohomocysteine. L-Selenocystathionine + H2O <=> Selenohomocysteine + Ammonia + Pyruvate (R04941, EC 4.4.1.13). Catalysed by cysteine-S-conjugate beta-lyase: CMM_0183.
* Selenohomocysteine <=> L-Selenomethionine. Selenohomocysteine + 5-Methyltetrahydropteroyltri-L-glutamate <=> L-Selenomethionine + Tetrahydropteroyltri-L-glutamate (R09365, EC 2.1.1.14). Catalysed by 5-methyltetrahydropteroyltriglutamate--homocysteine methyltransferase: metE1, metE2.
* L-Selenomethionine <=> Selenomethionyl-tRNA(Met). ATP + L-Selenomethionine + tRNA(Met) <=> AMP + Diphosphate + Selenomethionyl-tRNA(Met) (R04773, EC 6.1.1.10). Catalysed by methionyl-tRNA synthetase: metS (CMM_2370).
* L-Selenocysteine <=> L-Selenocystathionine. O-Succinyl-L-homoserine + L-Selenocysteine <=> L-Selenocystathionine + Succinate (R04946, EC 2.5.1.48). Catalysed by cystathionine gamma-synthase: metB.
* trans-3-Chloroacrylic acid <=> trans-3-Chloroallyl aldehyde. trans-3-Chloroallyl aldehyde + H2O <=> trans-3-Chloroacrylic acid + 2 H+ (R05237, EC 1.2.1.3). Catalysed by aldehyde dehydrogenase (NAD+): CMM_0269.
* trans-3-Chloroallyl aldehyde <=> trans-3-Chloro-2-propene-1-ol. trans-3-Chloro-2-propene-1-ol + NAD+ <=> trans-3-Chloroallyl aldehyde + NADH + H+ (R05233, EC 1.1.1.1). Catalysed by alcohol dehydrogenase: CMM_2126; alcohol dehydrogenase, propanol-preferring: CMM_1256.
* cis-3-Chloroacrylic acid <=> cis-3-Chloroallyl aldehyde. cis-3-Chloroallyl aldehyde + H2O <=> cis-3-Chloroacrylic acid + 2 H+ (R05238, EC 1.2.1.3). Catalysed by aldehyde dehydrogenase (NAD+): CMM_0269.
* cis-3-Chloroallyl aldehyde <=> cis-3-Chloro-2-propene-1-ol. cis-3-Chloro-2-propene-1-ol + NAD+ <=> cis-3-Chloroallyl aldehyde + NADH + H+ (R05234, EC 1.1.1.1). Catalysed by alcohol dehydrogenase: CMM_2126; alcohol dehydrogenase, propanol-preferring: CMM_1256.
* Chloroacetic acid <=> Chloroacetaldehyde. Chloroacetaldehyde + NAD+ + H2O <=> Chloroacetic acid + NADH + H+ (R05286, EC 1.2.1.3). Catalysed by aldehyde dehydrogenase (NAD+): CMM_0269.
* Adipate semialdehyde <=> Adipate. Adipate semialdehyde + NADP+ + H2O <=> Adipate + NADPH + H+ (R05099, EC 1.2.1.4). Catalysed by NADP-dependent aldehyde dehydrogenase: CMM_0812.
* cis-2-Chloro-4-carboxymethylenebut-2-en-1,4-olide <=> 2-Chloromaleylacetate. cis-2-Chloro-4-carboxymethylenebut-2-en-1,4-olide + H2O <=> 2-Chloromaleylacetate (R05511, EC 3.1.1.45). Catalysed by carboxymethylenebutenolidase: CMM_1520.
* 4-Chlorocatechol <=> 5-Chloro-2-hydroxymuconic semialdehyde. 4-Chlorocatechol + Oxygen <=> 5-Chloro-2-hydroxymuconic semialdehyde (R05406, EC 1.13.11.2). Catalysed by catechol 2,3-dioxygenase: CMM_1706.
* Biuret <=> Urea-1-carboxylate. Biuret + H2O <=> Urea-1-carboxylate + Ammonia (R05563, EC 3.5.1.84). Catalysed by biuret amidohydrolase: CMM_2825.
* L-Allothreonine <=> Glycine. L-Allothreonine <=> Glycine + Acetaldehyde (R06171, EC 4.1.2.48). Catalysed by threonine aldolase: ltaE.
* (R)-Lipoate <=> Lipoyl-AMP. ATP + (R)-Lipoate <=> Diphosphate + Lipoyl-AMP (R07770, EC 6.3.1.20). Catalysed by lipoate---protein ligase: lplA.
* 4-Fluoromuconolactone <=> 2-Maleylacetate. 4-Fluoromuconolactone + H2O <=> 2-Maleylacetate + Hydrofluoric acid (R08121, EC 3.1.1.45). Catalysed by carboxymethylenebutenolidase: CMM_1520.
* Linamarin <=> Acetone cyanohydrin. Linamarin + H2O <=> Acetone cyanohydrin + beta-D-Glucose (R10040, EC 3.2.1.21). Catalysed by beta-glucosidase: bglB, bglC, bglF, CMM_0947, bglK; beta-glucosidase: bglA, bglG, bglJ, bglL.
* (S)-2-Aminobutanoate <=> 2-Oxobutanoate. (S)-2-Aminobutanoate + 2-Oxoglutarate <=> 2-Oxobutanoate + L-Glutamate (R10991, EC 2.6.1.42). Catalysed by branched-chain amino acid aminotransferase: ilvE.
* (R)-Lipoate <=> Enzyme N6-(lipoyl)lysine. ATP + (R)-Lipoate + [Lipoyl-carrier protein]-L-lysine <=> Protein N6-(lipoyl)lysine + AMP + Diphosphate (R11143, EC 6.3.1.20). Catalysed by lipoate---protein ligase: lplA.
* Triacylated phosphatidyl-myo-inositol tetramannoside <=> Triacylated phosphatidyl-myo-inositol pentamannoside. beta-D-Mannosylphosphodecaprenol + Triacylated phosphatidyl-myo-inositol tetramannoside <=> Decaprenol phosphate + Triacylated phosphatidyl-myo-inositol pentamannoside (R11997, EC 2.4.1.-). Catalysed by alpha-1,2-mannosyltransferase: CMM_2341.
* (R)-Lipoate <=> Lipoylprotein. ATP + (R)-Lipoate + Glycine cleavage system H <=> Lipoylprotein + AMP + Diphosphate (R12433, EC 6.3.1.20). Catalysed by lipoate---protein ligase: lplA.
* Dihydrolipoate <=> Dihydrolipoyl-AMP. ATP + Dihydrolipoate <=> Dihydrolipoyl-AMP + Diphosphate (R12434). Catalysed by lipoate---protein ligase: lplA.
* Daidzin <=> Daidzein. Daidzin + H2O <=> Daidzein + beta-D-Glucose (R13051, EC 3.2.1.21). Catalysed by beta-glucosidase: bglB, bglC, bglF, CMM_0947, bglK; beta-glucosidase: bglA, bglG, bglJ, bglL.
* Acyl-[acyl-carrier protein] + Malonyl-[acyl-carrier protein] <=> 3-Oxoacyl-[acyl-carrier protein] + CO2 + Acyl-carrier protein (R02768, EC 2.3.1.179). Catalysed by 3-oxoacyl-[acyl-carrier-protein] synthase II: fabB, fabF.

## Other genes on the map
* atpB (CMM_1163): F-type H+-transporting ATPase subunit a [K02108]
* atpF (CMM_1165): F-type H+-transporting ATPase subunit b [K02109]
* atpE (CMM_1164): F-type H+-transporting ATPase subunit c [K02110]
* atpA (CMM_1167): F-type H+/Na+-transporting ATPase subunit alpha [K02111; EC 7.1.2.2, 7.2.2.1]
* atpD (CMM_1169): F-type H+/Na+-transporting ATPase subunit beta [K02112; EC 7.1.2.2, 7.2.2.1]
* atpH (CMM_1166): F-type H+-transporting ATPase subunit delta [K02113]
* atpC (CMM_1170): F-type H+-transporting ATPase subunit epsilon [K02114]
* atpG (CMM_1168): F-type H+-transporting ATPase subunit gamma [K02115]
* ctaD (CMM_1841): cytochrome c oxidase subunit I [K02274; EC 7.1.1.9]
* ctaC (CMM_1842): cytochrome c oxidase subunit II [K02275; EC 7.1.1.9]
* ctaE (CMM_1834): cytochrome c oxidase subunit III [K02276; EC 7.1.1.9]
* nagB (CMM_0354): glucosamine-6-phosphate deaminase [K02564; EC 3.5.99.6]
* ftsI (CMM_1865): cell division protein FtsI (penicillin-binding protein 3) [K03587; EC 3.4.16.4]
* CMM_2259: NADH:quinone reductase (non-electrogenic) [K03885; EC 1.6.5.9]
* qcrC (CMM_1835): quinol---cytochrome-c reductase cytochrome c subunit [K03889; EC 7.1.1.8]
* qcrA (CMM_1836): quinol---cytochrome c reductase iron-sulfur subunit [K03890; EC 7.1.1.8]
* qcrB (CMM_1837): quinol---cytochrome-c reductase cytochrome b subunit [K03891; EC 7.1.1.8]
* pbpA (CMM_0017): penicillin-binding protein A [K05364]
* pbpX (CMM_1708): serine-type D-Ala-D-Ala carboxypeptidase (penicillin-binding protein 5/6) [K07258; EC 3.4.16.4]
* pbpE (CMM_0931): serine-type D-Ala-D-Ala carboxypeptidase/endopeptidase (penicillin-binding protein 4) [K07259; EC 3.4.16.4, 3.4.21.-]
* dacB (CMM_2067): serine-type D-Ala-D-Ala carboxypeptidase/endopeptidase (penicillin-binding protein 4) [K07259; EC 3.4.16.4, 3.4.21.-]
* CMM_2364: mannosyltransferase [K14340; EC 2.4.1.-]
* CMM_1840: cytochrome c oxidase subunit IV [K27109; EC 7.1.1.9]

Name of this pathway: Metabolic pathways - Clavibacter michiganensis subsp. michiganensis
KEGG pathway cmi01100

## Modules complete in this genome
* Valine/isoleucine biosynthesis, pyruvate => valine / 2-oxobutanoate => isoleucine (M00019)
* Serine biosynthesis, glycerate-3P => serine (M00020)
* Cysteine biosynthesis, serine => cysteine (M00021)
* C10-C20 isoprenoid biosynthesis, bacteria (M00364)
* C10-C20 isoprenoid biosynthesis, archaea (M00365)
* Histidine biosynthesis, PRPP => histidine (M00026)
* Ornithine biosynthesis, glutamate => ornithine (M00028)
* Methionine degradation (M00035)
* De novo purine biosynthesis, PRPP + glutamine => IMP (M00048)
* Adenine ribonucleotide biosynthesis, IMP => ADP,ATP (M00049)
* Guanine ribonucleotide biosynthesis, IMP => GDP,GTP (M00050)
* Pyrimidine ribonucleotide biosynthesis, UMP => UDP/UTP,CDP/CTP (M00052)
* Deoxyribonucleotide biosynthesis, ADP/GDP/CDP/UDP => dATP/dGTP/dCTP/dUTP (M00053)
* beta-Oxidation, acyl-CoA synthesis (M00086)
* Formaldehyde assimilation, ribulose monophosphate pathway (M00345)
* Succinate dehydrogenase, prokaryotes (M00149)
* Citrate cycle, first carbon oxidation, oxaloacetate => 2-oxoglutarate (M00010)
* Citrate cycle, second carbon oxidation, 2-oxoglutarate => oxaloacetate (M00011)
* Glycolysis, core module involving three-carbon compounds (M00002)
* Gluconeogenesis, oxaloacetate => fructose-6P (M00003)
* Pentose phosphate pathway (Pentose phosphate cycle) (M00004)
* PRPP biosynthesis, ribose-5P => PRPP (M00005)
* Pentose phosphate pathway, oxidative phase, glucose-6P => ribulose-5P (M00006)
* Glycolysis (Embden-Meyerhof pathway), glucose => pyruvate (M00001)
* Pantothenate biosynthesis, valine/L-aspartate => pantothenate (M00119)
* Pentose phosphate pathway, non-oxidative phase, fructose-6P => ribose-5P (M00007)
* Citrate cycle (TCA cycle, Krebs cycle) (M00009)
* Proline biosynthesis, glutamate => proline (M00015)
* Lysine biosynthesis, succinyl-DAP pathway, aspartate => lysine (M00016)
* Methionine biosynthesis, aspartate => homoserine => methionine (M00017)
* Threonine biosynthesis, aspartate => homoserine => threonine (M00018)
* Coenzyme A biosynthesis, pantothenate => CoA (M00120)
* C5 isoprenoid biosynthesis, non-mevalonate pathway (M00096)
* Cytochrome bc1 complex respiratory unit (M00151)
* Cytochrome c oxidase, prokaryotes (M00155)
* UDP-Glc biosynthesis, Glc => UDP-Glc (M00549)
* Betaine biosynthesis, choline => betaine (M00555)
* Glycine cleavage system (M00621)
* Galactose degradation, Leloir pathway, galactose => alpha-D-glucose-1P (M00632)
* UDP-Gal biosynthesis, Gal => UDP-Gal (M00554)
* Isoleucine biosynthesis, threonine => 2-oxobutanoate => isoleucine (M00570)
* F-type ATPase, prokaryotes and chloroplasts (M00157)
* Phosphate acetyltransferase-acetate kinase pathway, acetyl-CoA => acetate (M00579)
* Leucine biosynthesis, 2-oxoisovalerate => 2-oxoisocaproate (M00432)
* Pyruvate oxidation, pyruvate => acetyl-CoA (M00307)
* Arginine biosynthesis, ornithine => arginine (M00844)
* dTDP-L-Rha biosynthesis, Glc-1P => dTDP-L-Rha (M00793)
* Lipoic acid biosynthesis, plants and bacteria, octanoyl-ACP => dihydrolipoyl-E2/H (M00881)
* Pyrimidine deoxyribonucleotide biosynthesis, UDP => dTTP (M00938)
* Proline degradation, proline => glutamate (M00970)
* UDP-GlcNAc biosynthesis, prokaryotes, Fru-6P => UDP-GlcNAc (M00909)
* Pyridoxal phosphate biosynthesis, R5P + glyceraldehyde-3P + glutamine => pyridoxal-P (M00916)
* Thiamine salvage pathway, HMP/HET => TMP (M00899)
* UDP-MurNAc biosynthesis, Fru-6P => UDP-MurNAc (M00995)
* GDP-L-Fuc biosynthesis, GDP-Man => GDP-L-Fuc (M01016)
* Ornithine-ammonia cycle (M00978)
* UDP-Galf biosynthesis, UDP-Glc => UDP-Galf (M01004)
* Methylcitrate cycle (M00982)
* GDP-Man biosynthesis, Fru-6P => GDP-Man (M01000)

## Related pathways
* Glycolysis / Gluconeogenesis; Citrate cycle (TCA cycle); Pentose phosphate pathway; Pentose and glucuronate interconversions; Fructose and mannose metabolism; Galactose metabolism; Ascorbate and aldarate metabolism; Fatty acid biosynthesis; Fatty acid elongation; Fatty acid degradation; Ubiquinone and other terpenoid-quinone biosynthesis; Oxidative phosphorylation; Arginine biosynthesis; Purine metabolism; Pyrimidine metabolism; Alanine, aspartate and glutamate metabolism; Glycine, serine and threonine metabolism; Monobactam biosynthesis; Cysteine and methionine metabolism; Valine, leucine and isoleucine degradation; Valine, leucine and isoleucine biosynthesis; Lysine biosynthesis; Lysine degradation; Penicillin and cephalosporin biosynthesis; Arginine and proline metabolism; Carbapenem biosynthesis; Histidine metabolism; Tyrosine metabolism; Phenylalanine metabolism; Chlorocyclohexane and chlorobenzene degradation; Benzoate degradation; Fluorobenzoate degradation; Tryptophan metabolism; Phenylalanine, tyrosine and tryptophan biosynthesis; Novobiocin biosynthesis; beta-Alanine metabolism; Taurine and hypotaurine metabolism; Phosphonate and phosphinate metabolism; Selenocompound metabolism; Cyanoamino acid metabolism; D-Amino acid metabolism; Glutathione metabolism; Starch and sucrose metabolism; Other glycan degradation; Other types of O-glycan biosynthesis; Mannose type O-glycan biosynthesis; Amino sugar and nucleotide sugar metabolism; Streptomycin biosynthesis; Polyketide sugar unit biosynthesis; Acarbose and validamycin biosynthesis; Lipopolysaccharide biosynthesis; O-Antigen nucleotide sugar biosynthesis; O-Antigen repeat unit biosynthesis; Exopolysaccharide biosynthesis; Peptidoglycan biosynthesis; Teichoic acid biosynthesis; Glycerolipid metabolism; Inositol phosphate metabolism; Glycerophospholipid metabolism; alpha-Linolenic acid metabolism; Sphingolipid metabolism; Pyruvate metabolism; Xylene degradation; Toluene degradation; Chloroalkane and chloroalkene degradation; Naphthalene degradation; Glyoxylate and dicarboxylate metabolism; Nitrotoluene degradation; Propanoate metabolism; Styrene degradation; Butanoate metabolism; C5-Branched dibasic acid metabolism; One carbon pool by folate; Methane metabolism; Carbon fixation by Calvin cycle; Other carbon fixation pathways; Thiamine metabolism; Riboflavin metabolism; Vitamin B6 metabolism; Nicotinate and nicotinamide metabolism; Pantothenate and CoA biosynthesis; Biotin metabolism; Lipoic acid metabolism; Folate biosynthesis; Atrazine degradation; Porphyrin metabolism; Terpenoid backbone biosynthesis; Pinene, camphor and geraniol degradation; Nitrogen metabolism; Sulfur metabolism; Caprolactam degradation; Degradation of flavonoids; Biosynthesis of various plant secondary metabolites; Biosynthesis of unsaturated fatty acids; Biosynthesis of siderophore group nonribosomal peptides
